Fatty acid synthesis in Clostridium sp SY8519
Subsystem of AGORA2 Clostridium sp SY8519, a genome-scale metabolic model of Clostridium sp SY8519, version 2.01. It holds 120 reactions and 17 genes.

1. 3-oxoacyl-[acyl-carrier-protein] synthase (n-C10:0) (3OAS100), EC 2.3.1.41
   H+ + Malonyl-[acyl-carrier protein] + Octanoyl-ACP (n-C8:0ACP) => 3-Oxodecanoyl-[acyl-carrier protein] + acyl carrier protein + CO2  (cytosol)
   Genes: 1042156.7.peg.368 and 1042156.7.peg.364
   MetaNetX MNXR81380

2. 3-oxoacyl-[acyl-carrier-protein] reductase (n-C10:0) (3OAR100), EC 1.1.1.100
   3-Oxodecanoyl-[acyl-carrier protein] + H+ + NADPH <=> (R)-3-Hydroxydecanoyl-[acyl-carrier protein] + NADP+  (cytosol)
   Genes: 1042156.7.peg.738 or 1042156.7.peg.365 or 1042156.7.peg.735
   MetaNetX MNXR68183

3. 3-hydroxyacyl-[acyl-carrier-protein] dehydratase (n-C10:0) (3HAD100), EC 4.2.1.59
   (R)-3-Hydroxydecanoyl-[acyl-carrier protein] => H2O + trans-Dec-2-enoyl-[acyl-carrier protein]  (cytosol)
   Genes: 1042156.7.peg.363
   MetaNetX MNXR68167

4. 10-methyl-undecanoyl-ACPmalonyl-[acyl-carrier-protein] C-acyltransferase (decarboxylating) (3OAS10M11), EC 2.3.1.41
   10-methyl-undecanoyl-ACP + H+ + Malonyl-[acyl-carrier protein] => 12-methyl-3-oxo-tridecanoyl-ACP + acyl carrier protein + CO2  (cytosol)
   Genes: 1042156.7.peg.368 and 1042156.7.peg.364
   MetaNetX MNXR47572

5. 12-methyl-3-oxo-tridecanoyl-ACPNADP+ oxidoreductase (3OAR12M13), EC 1.1.1.100
   12-methyl-3-oxo-tridecanoyl-ACP + H+ + NADPH <=> 12-methyl-3-hydroxy-tridecanoyl-ACP + NADP+  (cytosol)
   Genes: 1042156.7.peg.738 or 1042156.7.peg.365 or 1042156.7.peg.735
   MetaNetX MNXR27700

6. 12-methyl-3-hydroxy-tridecanoyl-ACP hydro-lyase (3HAD12M13), EC 4.2.1.59
   12-methyl-3-hydroxy-tridecanoyl-ACP => 12-methyl-trans-tridec-2-enoyl-ACP + H2O  (cytosol)
   Genes: 1042156.7.peg.363
   MetaNetX MNXR27701

7. 3-oxoacyl-[acyl-carrier-protein] synthase (n-C12:0) (3OAS120), EC 2.3.1.41
   Decanoyl-ACP (n-C10:0ACP) + H+ + Malonyl-[acyl-carrier protein] => 3-Oxododecanoyl-[acyl-carrier protein] + acyl carrier protein + CO2  (cytosol)
   Genes: 1042156.7.peg.368 and 1042156.7.peg.364
   MetaNetX MNXR81381

8. 3-oxoacyl-[acyl-carrier-protein] reductase (n-C12:0) (3OAR120), EC 1.1.1.100
   3-Oxododecanoyl-[acyl-carrier protein] + H+ + NADPH <=> (R)-3-Hydroxydodecanoyl-[acyl-carrier protein] + NADP+  (cytosol)
   Genes: 1042156.7.peg.738 or 1042156.7.peg.365 or 1042156.7.peg.735
   MetaNetX MNXR68184

9. 3-hydroxyacyl-[acyl-carrier-protein] dehydratase (n-C12:0) (3HAD120), EC 4.2.1.59
   (R)-3-Hydroxydodecanoyl-[acyl-carrier protein] => H2O + trans-Dodec-2-enoyl-[acyl-carrier protein]  (cytosol)
   Genes: 1042156.7.peg.363
   MetaNetX MNXR68168

10. 12-methyl-tridecanoyl-ACPmalonyl-[acyl-carrier-protein] C-acyltransferase (decarboxylating) (3OAS12M13), EC 2.3.1.41
   12-methyl-tridecanoyl-ACP + H+ + Malonyl-[acyl-carrier protein] => 14-methyl-3-oxo-pentadecanoyl-ACP + acyl carrier protein + CO2  (cytosol)
   Genes: 1042156.7.peg.368 and 1042156.7.peg.364
   MetaNetX MNXR47573

11. 14-methyl-3-oxo-pentadecanoyl-ACPNADP+ oxidoreductase (3OAR14M15), EC 1.1.1.100
   14-methyl-3-oxo-pentadecanoyl-ACP + H+ + NADPH <=> 14-methyl-3-hydroxy-pentadecanoyl-ACP + NADP+  (cytosol)
   Genes: 1042156.7.peg.738 or 1042156.7.peg.365 or 1042156.7.peg.735
   MetaNetX MNXR27704

12. 14-methyl-3-hydroxy-pentadecanoyl-ACP hydro-lyase (3HAD14M15), EC 4.2.1.59
   14-methyl-3-hydroxy-pentadecanoyl-ACP => 14-methyl-trans-pentadec-2-enoyl-ACP + H2O  (cytosol)
   Genes: 1042156.7.peg.363
   MetaNetX MNXR27705

13. 3-oxoacyl-[acyl-carrier-protein] synthase (n-C14:0) (3OAS140), EC 2.3.1.41
   Dodecanoyl-ACP (n-C12:0ACP) + H+ + Malonyl-[acyl-carrier protein] => 3-Oxotetradecanoyl-[acyl-carrier protein] + acyl carrier protein + CO2  (cytosol)
   Genes: 1042156.7.peg.368 and 1042156.7.peg.364
   MetaNetX MNXR81382

14. 3-oxoacyl-[acyl-carrier-protein] reductase (n-C14:0) (3OAR140), EC 1.1.1.100
   3-Oxotetradecanoyl-[acyl-carrier protein] + H+ + NADPH <=> (R)-3-Hydroxytetradecanoyl-[acyl-carrier protein] + NADP+  (cytosol)
   Genes: 1042156.7.peg.738 or 1042156.7.peg.365 or 1042156.7.peg.735
   MetaNetX MNXR68185

15. 3-hydroxyacyl-[acyl-carrier-protein] dehydratase (n-C14:0) (3HAD140), EC 4.2.1.59
   (R)-3-Hydroxytetradecanoyl-[acyl-carrier protein] => H2O + trans-Tetradec-2-enoyl-[acyl-carrier protein]  (cytosol)
   Genes: 1042156.7.peg.363
   MetaNetX MNXR68170

16. 3-oxoacyl-[acyl-carrier-protein] synthase (n-C16:0) (3OAS160), EC 2.3.1.41
   H+ + Malonyl-[acyl-carrier protein] + Myristoyl-ACP (n-C14:0ACP) => 3-Oxohexadecanoyl-[acyl-carrier protein] + acyl carrier protein + CO2  (cytosol)
   Genes: 1042156.7.peg.368 and 1042156.7.peg.364
   MetaNetX MNXR81383

17. 3-oxoacyl-[acyl-carrier-protein] reductase (n-C16:0) (3OAR160), EC 1.1.1.100
   3-Oxohexadecanoyl-[acyl-carrier protein] + H+ + NADPH <=> R-3-hydroxypalmitoyl-[acyl-carrier protein] + NADP+  (cytosol)
   Genes: 1042156.7.peg.738 or 1042156.7.peg.365 or 1042156.7.peg.735
   MetaNetX MNXR68186

18. 3-hydroxyacyl-[acyl-carrier-protein] dehydratase (n-C16:0) (3HAD160), EC 4.2.1.59
   R-3-hydroxypalmitoyl-[acyl-carrier protein] => H2O + trans-Hexadec-2-enoyl-[acyl-carrier protein]  (cytosol)
   Genes: 1042156.7.peg.363
   MetaNetX MNXR68172

19. 3-oxoacyl-[acyl-carrier-protein] synthase (n-C18:0) (3OAS180), EC 2.3.1.41
   H+ + Malonyl-[acyl-carrier protein] + Palmitoyl-ACP (n-C16:0ACP) => 3-Oxooctadecanoyl-[acyl-carrier protein] + acyl carrier protein + CO2  (cytosol)
   Genes: 1042156.7.peg.368 and 1042156.7.peg.364
   MetaNetX MNXR79893

20. 3-oxoacyl-[acyl-carrier-protein] reductase (n-C18:0) (3OAR180), EC 1.1.1.100
   3-Oxooctadecanoyl-[acyl-carrier protein] + H+ + NADPH <=> (R)-3-Hydroxyoctadecanoyl-[acyl-carrier protein] + NADP+  (cytosol)
   Genes: 1042156.7.peg.738 or 1042156.7.peg.365 or 1042156.7.peg.735
   MetaNetX MNXR27735

21. 3-hydroxyacyl-[acyl-carrier-protein] dehydratase (n-C18:0) (3HAD180), EC 4.2.1.59
   (R)-3-Hydroxyoctadecanoyl-[acyl-carrier protein] => H2O + trans-octadec-2-enoyl-[acyl-carrier protein]  (cytosol)
   Genes: 1042156.7.peg.363
   MetaNetX MNXR27736

22. 2-methylpropionyl-ACPmalonyl-[acyl-carrier-protein] C-acyltransferase (decarboxylating) (3OAS2M3), EC 2.3.1.41
   2-methylpropionyl-ACP,isobutyryl-ACP + H+ + Malonyl-[acyl-carrier protein] => 4-methyl-3-oxo-pentanoyl-ACP + acyl carrier protein + CO2  (cytosol)
   Genes: 1042156.7.peg.368 and 1042156.7.peg.364
   MetaNetX MNXR47568

23. 4-methyl-3-oxo-pentanoyl-ACPNADP+ oxidoreductase (3OAR4M5), EC 1.1.1.100
   4-methyl-3-oxo-pentanoyl-ACP + H+ + NADPH <=> 4-methyl-3-hydroxy-pentanoyl-ACP + NADP+  (cytosol)
   Genes: 1042156.7.peg.738 or 1042156.7.peg.365 or 1042156.7.peg.735
   MetaNetX MNXR27684

24. 4-methyl-3-hydroxy-pentanoyl-ACP hydro-lyase (3HAD4M5), EC 4.2.1.59
   4-methyl-3-hydroxy-pentanoyl-ACP => 4-methyl-trans-pent-2-enoyl-ACP + H2O  (cytosol)
   Genes: 1042156.7.peg.363
   MetaNetX MNXR27685

25. 3-methylbutanoyl-ACPmalonyl-[acyl-carrier-protein] C-acyltransferase (decarboxylating) (3OAS3M4), EC 2.3.1.41
   3-methylbutanoyl-ACP,isovaleryl-ACP + H+ + Malonyl-[acyl-carrier protein] => 5-methyl-3-oxo-hexanoyl-ACP + acyl carrier protein + CO2  (cytosol)
   Genes: 1042156.7.peg.368 and 1042156.7.peg.364
   MetaNetX MNXR47561

26. 5-methyl-3-oxo-hexanoyl-ACPNADP+ oxidoreductase (3OAR5M6), EC 1.1.1.100
   5-methyl-3-oxo-hexanoyl-ACP + H+ + NADPH <=> 5-methyl-3-hydroxy-hexanoyl-ACP + NADP+  (cytosol)
   Genes: 1042156.7.peg.738 or 1042156.7.peg.365 or 1042156.7.peg.735
   MetaNetX MNXR27659

27. 5-methyl-3-hydroxy-hexanoyl-ACP hydro-lyase (3HAD5M6), EC 4.2.1.59
   5-methyl-3-hydroxy-hexanoyl-ACP => 5-methyl-trans-hex-2-enoyl-ACP + H2O  (cytosol)
   Genes: 1042156.7.peg.363
   MetaNetX MNXR27660

28. 5mthex2eACP[c][e]:nad[c]P+ oxidoreductase (A-specific) (EAR5M6), EC 1.3.1.10
   5-methyl-trans-hex-2-enoyl-ACP + H+ + NADPH => 5-methyl-hexanoyl-ACP + NADP+  (cytosol)
   MetaNetX MNXR27661

29. 5-methyl-hexanoyl-ACPmalonyl-[acyl-carrier-protein] C-acyltransferase (decarboxylating) (3OAS5M6), EC 2.3.1.41
   5-methyl-hexanoyl-ACP + H+ + Malonyl-[acyl-carrier protein] => 7-methyl-3-oxo-octanoyl-ACP + acyl carrier protein + CO2  (cytosol)
   Genes: 1042156.7.peg.368 and 1042156.7.peg.364
   MetaNetX MNXR47562

30. 7-methyl-3-oxo-octanoyl-ACPNADP+ oxidoreductase (3OAR7M8), EC 1.1.1.100
   7-methyl-3-oxo-octanoyl-ACP + H+ + NADPH <=> 7-methyl-3-hydroxy-octanoyl-ACP + NADP+  (cytosol)
   Genes: 1042156.7.peg.738 or 1042156.7.peg.365 or 1042156.7.peg.735
   MetaNetX MNXR27663

31. 7-methyl-3-hydroxy-octanoyl-ACP hydro-lyase (3HAD7M8), EC 4.2.1.59
   7-methyl-3-hydroxy-octanoyl-ACP => 7-methyl-trans-oct-2-enoyl-ACP + H2O  (cytosol)
   Genes: 1042156.7.peg.363
   MetaNetX MNXR27664

32. 7-methyl-trans-oct-2-enoyl-ACPNAD+ oxidoreductase (A-specific) (EAR7M8x), EC 1.3.1.9
   7-methyl-trans-oct-2-enoyl-ACP + H+ + NADH => 7-methyl-octanoyl-ACP + NAD+  (cytosol)
   MetaNetX MNXR27714

33. 7-methyl-octanoyl-ACPmalonyl-[acyl-carrier-protein] C-acyltransferase (decarboxylating) (3OAS7M8), EC 2.3.1.41
   7-methyl-octanoyl-ACP + H+ + Malonyl-[acyl-carrier protein] => 9-methyl-3-oxo-decanoyl-ACP + acyl carrier protein + CO2  (cytosol)
   Genes: 1042156.7.peg.368 and 1042156.7.peg.364
   MetaNetX MNXR47563

34. 9-methyl-3-oxo-decanoyl-ACPNADP+ oxidoreductase (3OAR9M10), EC 1.1.1.100
   9-methyl-3-oxo-decanoyl-ACP + H+ + NADPH <=> 9-methyl-3-hydroxy-decanoyl-ACP + NADP+  (cytosol)
   Genes: 1042156.7.peg.738 or 1042156.7.peg.365 or 1042156.7.peg.735
   MetaNetX MNXR27667

35. 9-methyl-3-hydroxy-decanoyl-ACP hydro-lyase (3HAD9M10), EC 4.2.1.59
   9-methyl-3-hydroxy-decanoyl-ACP => 9-methyl-trans-dec-2-enoyl-ACP + H2O  (cytosol)
   Genes: 1042156.7.peg.363
   MetaNetX MNXR27668

36. 9-methyl-trans-dec-2-enoyl-ACPNAD+ oxidoreductase (A-specific) (EAR9M10x), EC 1.3.1.9
   9-methyl-trans-dec-2-enoyl-ACP + H+ + NADH => 9-methyl-decanoyl-ACP + NAD+  (cytosol)
   MetaNetX MNXR27715

37. 9-methyl-decanoyl-ACPmalonyl-[acyl-carrier-protein] C-acyltransferase (decarboxylating) (3OAS9M10), EC 2.3.1.41
   9-methyl-decanoyl-ACP + H+ + Malonyl-[acyl-carrier protein] => 11-methyl-3-oxo-dodecanoyl-ACP + acyl carrier protein + CO2  (cytosol)
   Genes: 1042156.7.peg.368 and 1042156.7.peg.364
   MetaNetX MNXR47564

38. 11-methyl-3-oxo-dodecanoyl-ACPNADP+ oxidoreductase (3OAR11M12), EC 1.1.1.100
   11-methyl-3-oxo-dodecanoyl-ACP + H+ + NADPH <=> 11-methyl-3-hydroxy-dodecanoyl-ACP + NADP+  (cytosol)
   Genes: 1042156.7.peg.738 or 1042156.7.peg.365 or 1042156.7.peg.735
   MetaNetX MNXR27671

39. 11-methyl-3-hydroxy-dodecanoyl-ACP hydro-lyase (3HAD11M12), EC 4.2.1.59
   11-methyl-3-hydroxy-dodecanoyl-ACP => 11-methyl-trans-dodec-2-enoyl-ACP + H2O  (cytosol)
   Genes: 1042156.7.peg.363
   MetaNetX MNXR27672

40. 11-methyl-trans-dodec-2-enoyl-ACPNAD+ oxidoreductase (A-specific) (EAR11M12x), EC 1.3.1.9
   11-methyl-trans-dodec-2-enoyl-ACP + H+ + NADH => 11-methyl-dodecanoyl-ACP + NAD+  (cytosol)
   MetaNetX MNXR27716

41. 11-methyl-dodecanoyl-ACPmalonyl-[acyl-carrier-protein] C-acyltransferase (decarboxylating) (3OAS11M12), EC 2.3.1.41
   11-methyl-dodecanoyl-ACP + H+ + Malonyl-[acyl-carrier protein] => 13-methyl-3-oxo-tetra-decanoyl-ACP + acyl carrier protein + CO2  (cytosol)
   Genes: 1042156.7.peg.368 and 1042156.7.peg.364
   MetaNetX MNXR47565

42. 13-methyl-3-oxo-tetra-decanoyl-ACPNADP+ oxidoreductase (3OAR13M14), EC 1.1.1.100
   13-methyl-3-oxo-tetra-decanoyl-ACP + H+ + NADPH <=> 13-methyl-3-hydroxy-tetra-decanoyl-ACP + NADP+  (cytosol)
   Genes: 1042156.7.peg.738 or 1042156.7.peg.365 or 1042156.7.peg.735
   MetaNetX MNXR27675

43. 13-methyl-3-hydroxy-tetra-decanoyl-ACP hydro-lyase (3HAD13M14), EC 4.2.1.59
   13-methyl-3-hydroxy-tetra-decanoyl-ACP => 13-methyl-trans-tetra-dec-2-enoyl-ACP + H2O  (cytosol)
   Genes: 1042156.7.peg.363
   MetaNetX MNXR27676

44. 13mtmrs2eACP[c][e]:nad[c]P+ oxidoreductase (A-specific) (EAR13M14), EC 1.3.1.10
   13-methyl-trans-tetra-dec-2-enoyl-ACP + H+ + NADPH => 13-methyl-tetra-decanoyl-ACP + NADP+  (cytosol)
   MetaNetX MNXR27677

45. 13-methyl-tetra-decanoyl-ACPmalonyl-[acyl-carrier-protein] C-acyltransferase (decarboxylating) (3OAS13M14), EC 2.3.1.41
   13-methyl-tetra-decanoyl-ACP + H+ + Malonyl-[acyl-carrier protein] => 15-methyl-3-oxo-hexa-decanoyl-ACP + acyl carrier protein + CO2  (cytosol)
   Genes: 1042156.7.peg.368 and 1042156.7.peg.364
   MetaNetX MNXR47566

46. 15-methyl-3-oxo-hexa-decanoyl-ACPNADP+ oxidoreductase (3OAR15M16), EC 1.1.1.100
   15-methyl-3-oxo-hexa-decanoyl-ACP + H+ + NADPH <=> 15-methyl-3-hydroxy-hexa-decanoyl-ACP + NADP+  (cytosol)
   Genes: 1042156.7.peg.738 or 1042156.7.peg.365 or 1042156.7.peg.735
   MetaNetX MNXR27679

47. 15-methyl-3-hydroxy-hexa-decanoyl-ACP hydro-lyase (3HAD15M16), EC 4.2.1.59
   15-methyl-3-hydroxy-hexa-decanoyl-ACP => 15-methyl-trans-hexa-dec-2-enoyl-ACP + H2O  (cytosol)
   Genes: 1042156.7.peg.363
   MetaNetX MNXR27680

48. 15-methyl-trans-hexa-dec-2-enoyl-ACPNAD+ oxidoreductase (A-specific) (EAR15M16x), EC 1.3.1.9
   15-methyl-trans-hexa-dec-2-enoyl-ACP + H+ + NADH => 15-methyl-hexa-decanoyl-ACP + NAD+  (cytosol)
   MetaNetX MNXR27718

49. 4-methyl-3-oxo-hexanoyl-ACPmalonyl-[acyl-carrier-protein] C-acyltransferase (decarboxylating) (3OAS4M3O6), EC 2.3.1.41
   2-methylbutanoyl-ACP,2-methylbutyryl-ACP + H+ + Malonyl-[acyl-carrier protein] => 4-methyl-3-oxo-hexanoyl-ACP + acyl carrier protein + CO2  (cytosol)
   Genes: 1042156.7.peg.368 and 1042156.7.peg.364
   MetaNetX MNXR47554

50. 4-methyl-3-oxo-hexanoyl-ACPNADP+ oxidoreductase (3OAR4M6), EC 1.1.1.100
   4-methyl-3-oxo-hexanoyl-ACP + H+ + NADPH <=> 4-methyl-3-hydroxy-hexanoyl-ACP + NADP+  (cytosol)
   Genes: 1042156.7.peg.738 or 1042156.7.peg.365 or 1042156.7.peg.735
   MetaNetX MNXR27634

51. 4-methyl-3-hydroxy-hexanoyl-ACP hydro-lyase (3HAD4M6), EC 4.2.1.59
   4-methyl-3-hydroxy-hexanoyl-ACP => 4-methyl-trans-hex-2-enoyl-ACP + H2O  (cytosol)
   Genes: 1042156.7.peg.363
   MetaNetX MNXR27635

52. 4mthex2eACP[c][e]:nad[c]P+ oxidoreductase (A-specific) (EAR4M6), EC 1.3.1.10
   4-methyl-trans-hex-2-enoyl-ACP + H+ + NADPH => 4-methyl-hexanoyl-ACP + NADP+  (cytosol)
   MetaNetX MNXR27636

53. 4-methyl-hexanoyl-ACPmalonyl-[acyl-carrier-protein] C-acyltransferase (decarboxylating) (3OAS4M6), EC 2.3.1.41
   4-methyl-hexanoyl-ACP + H+ + Malonyl-[acyl-carrier protein] => 6-methyl-3-oxo-octanoyl-ACP + acyl carrier protein + CO2  (cytosol)
   Genes: 1042156.7.peg.368 and 1042156.7.peg.364
   MetaNetX MNXR47555

54. 6-methyl-3-oxo-octanoyl-ACPNADP+ oxidoreductase (3OAR6M8), EC 1.1.1.100
   6-methyl-3-oxo-octanoyl-ACP + H+ + NADPH <=> 6-methyl-3-hydroxy-octanoyl-ACP + NADP+  (cytosol)
   Genes: 1042156.7.peg.738 or 1042156.7.peg.365 or 1042156.7.peg.735
   MetaNetX MNXR27638

55. 6-methyl-3-hydroxy-octanoyl-ACP hydro-lyase (3HAD6M8), EC 4.2.1.59
   6-methyl-3-hydroxy-octanoyl-ACP => 6-methyl-trans-oct-2-enoyl-ACP + H2O  (cytosol)
   Genes: 1042156.7.peg.363
   MetaNetX MNXR27639

56. 6-methyl-trans-oct-2-enoyl-ACPNAD+ oxidoreductase (A-specific) (EAR6M8x), EC 1.3.1.9
   6-methyl-trans-oct-2-enoyl-ACP + H+ + NADH => 6-methyl-octanoyl-ACP + NAD+  (cytosol)
   MetaNetX MNXR27708

57. 6-methyl-octanoyl-ACPmalonyl-[acyl-carrier-protein] C-acyltransferase (decarboxylating) (3OAS6M8), EC 2.3.1.41
   6-methyl-octanoyl-ACP + H+ + Malonyl-[acyl-carrier protein] => 8-methyl-3-oxo-decanoyl-ACP + acyl carrier protein + CO2  (cytosol)
   Genes: 1042156.7.peg.368 and 1042156.7.peg.364
   MetaNetX MNXR47556

58. 8-methyl-3-oxo-decanoyl-ACPNADP+ oxidoreductase (3OAR8M10), EC 1.1.1.100
   8-methyl-3-oxo-decanoyl-ACP + H+ + NADPH <=> 8-methyl-3-hydroxy-decanoyl-ACP + NADP+  (cytosol)
   Genes: 1042156.7.peg.738 or 1042156.7.peg.365 or 1042156.7.peg.735
   MetaNetX MNXR27642

59. 8-methyl-3-hydroxy-decanoyl-ACP hydro-lyase (3HAD8M10), EC 4.2.1.59
   8-methyl-3-hydroxy-decanoyl-ACP => 8-methyl-trans-dec-2-enoyl-ACP + H2O  (cytosol)
   Genes: 1042156.7.peg.363
   MetaNetX MNXR27643

60. 8-methyl-trans-dec-2-enoyl-ACPNAD+ oxidoreductase (A-specific) (EAR8M10x), EC 1.3.1.9
   8-methyl-trans-dec-2-enoyl-ACP + H+ + NADH => 8-methyl-decanoyl-ACP + NAD+  (cytosol)
   MetaNetX MNXR27709

61. 8-methyl-decanoyl-ACPmalonyl-[acyl-carrier-protein] C-acyltransferase (decarboxylating) (3OAS8M10), EC 2.3.1.41
   8-methyl-decanoyl-ACP + H+ + Malonyl-[acyl-carrier protein] => 10-methyl-3-oxo-dodecanoyl-ACP + acyl carrier protein + CO2  (cytosol)
   Genes: 1042156.7.peg.368 and 1042156.7.peg.364
   MetaNetX MNXR47557

62. 10-methyl-3-oxo-dodecanoyl-ACPNADP+ oxidoreductase (3OAR10M12), EC 1.1.1.100
   10-methyl-3-oxo-dodecanoyl-ACP + H+ + NADPH <=> 10-methyl-3-hydroxy-dodecanoyl-ACP + NADP+  (cytosol)
   Genes: 1042156.7.peg.738 or 1042156.7.peg.365 or 1042156.7.peg.735
   MetaNetX MNXR27646

63. 10-methyl-3-hydroxy-dodecanoyl-ACP hydro-lyase (3HAD10M12), EC 4.2.1.59
   10-methyl-3-hydroxy-dodecanoyl-ACP => 10-methyl-trans-dodec-2-enoyl-ACP + H2O  (cytosol)
   Genes: 1042156.7.peg.363
   MetaNetX MNXR27647

64. 10mtddec2eACP[c][e]:nad[c]P+ oxidoreductase (A-specific) (EAR10M12), EC 1.3.1.10
   10-methyl-trans-dodec-2-enoyl-ACP + H+ + NADPH => 10-methyl-dodecanoyl-ACP + NADP+  (cytosol)
   MetaNetX MNXR27648

65. 10-methyl-dodecanoyl-ACPmalonyl-[acyl-carrier-protein] C-acyltransferase (decarboxylating) (3OAS10M12), EC 2.3.1.41
   10-methyl-dodecanoyl-ACP + H+ + Malonyl-[acyl-carrier protein] => 12-methyl-3-oxo-tetra-decanoyl-ACP + acyl carrier protein + CO2  (cytosol)
   Genes: 1042156.7.peg.368 and 1042156.7.peg.364
   MetaNetX MNXR47558

66. 12-methyl-3-oxo-tetra-decanoyl-ACPNADP+ oxidoreductase (3OAR12M14), EC 1.1.1.100
   12-methyl-3-oxo-tetra-decanoyl-ACP + H+ + NADPH <=> 12-methyl-3-hydroxy-tetra-decanoyl-ACP + NADP+  (cytosol)
   Genes: 1042156.7.peg.738 or 1042156.7.peg.365 or 1042156.7.peg.735
   MetaNetX MNXR27650

67. 12-methyl-3-hydroxy-tetra-decanoyl-ACP hydro-lyase (3HAD12M14), EC 4.2.1.59
   12-methyl-3-hydroxy-tetra-decanoyl-ACP => 12-methyl-trans-tetra-dec-2-enoyl-ACP + H2O  (cytosol)
   Genes: 1042156.7.peg.363
   MetaNetX MNXR27651

68. 12-methyl-trans-tetra-dec-2-enoyl-ACPNAD+ oxidoreductase (A-specific) (EAR12M14x), EC 1.3.1.9
   12-methyl-trans-tetra-dec-2-enoyl-ACP + H+ + NADH => 12-methyl-tetra-decanoyl-ACP + NAD+  (cytosol)
   MetaNetX MNXR27711

69. 12-methyl-tetra-decanoyl-ACPmalonyl-[acyl-carrier-protein] C-acyltransferase (decarboxylating) (3OAS12M14), EC 2.3.1.41
   12-methyl-tetra-decanoyl-ACP + H+ + Malonyl-[acyl-carrier protein] => 14-methyl-3-oxo-hexa-decanoyl-ACP + acyl carrier protein + CO2  (cytosol)
   Genes: 1042156.7.peg.368 and 1042156.7.peg.364
   MetaNetX MNXR47559

70. 14-methyl-3-oxo-hexa-decanoyl-ACPNADP+ oxidoreductase (3OAR14M16), EC 1.1.1.100
   14-methyl-3-oxo-hexa-decanoyl-ACP + H+ + NADPH <=> 14-methyl-3-hydroxy-hexa-decanoyl-ACP + NADP+  (cytosol)
   Genes: 1042156.7.peg.738 or 1042156.7.peg.365 or 1042156.7.peg.735
   MetaNetX MNXR27654

71. 14-methyl-3-hydroxy-hexa-decanoyl-ACP hydro-lyase (3HAD14M16), EC 4.2.1.59
   14-methyl-3-hydroxy-hexa-decanoyl-ACP => 14-methyl-trans-hexa-dec-2-enoyl-ACP + H2O  (cytosol)
   Genes: 1042156.7.peg.363
   MetaNetX MNXR27655

72. 14mtpalm2eACP[c][e]:nad[c]P+ oxidoreductase (A-specific) (EAR14M16), EC 1.3.1.10
   14-methyl-trans-hexa-dec-2-enoyl-ACP + H+ + NADPH => 14-methyl-hexa-decanoyl-ACP + NADP+  (cytosol)
   MetaNetX MNXR27656

73. 4-methyl-pentanoyl-ACPmalonyl-[acyl-carrier-protein] C-acyltransferase (decarboxylating) (3OAS4M5), EC 2.3.1.41
   4-methyl-pentanoyl-ACP + H+ + Malonyl-[acyl-carrier protein] => 6-methyl-3-oxo-heptanoyl-ACP + acyl carrier protein + CO2  (cytosol)
   Genes: 1042156.7.peg.368 and 1042156.7.peg.364
   MetaNetX MNXR47569

74. 6-methyl-3-oxo-heptanoyl-ACPNADP+ oxidoreductase (3OAR6M7), EC 1.1.1.100
   6-methyl-3-oxo-heptanoyl-ACP + H+ + NADPH <=> 6-methyl-3-hydroxy-heptanoyl-ACP + NADP+  (cytosol)
   Genes: 1042156.7.peg.738 or 1042156.7.peg.365 or 1042156.7.peg.735
   MetaNetX MNXR27688

75. 6-methyl-3-hydroxy-heptanoyl-ACP hydro-lyase (3HAD6M7), EC 4.2.1.59
   6-methyl-3-hydroxy-heptanoyl-ACP => 6-methyl-trans-hept-2-enoyl-ACP + H2O  (cytosol)
   Genes: 1042156.7.peg.363
   MetaNetX MNXR27689

76. 3-oxoacyl-[acyl-carrier-protein] synthase (n-C6:0) (3OAS60), EC 2.3.1.41
   Butyryl-ACP (n-C4:0ACP) + H+ + Malonyl-[acyl-carrier protein] => 3-Oxohexanoyl-[acyl-carrier protein] + acyl carrier protein + CO2  (cytosol)
   Genes: 1042156.7.peg.368 and 1042156.7.peg.364
   MetaNetX MNXR81385

77. 3-oxoacyl-[acyl-carrier-protein] reductase (n-C6:0) (3OAR60), EC 1.1.1.100
   3-Oxohexanoyl-[acyl-carrier protein] + H+ + NADPH <=> (R)-3-Hydroxyhexanoyl-[acyl-carrier protein] + NADP+  (cytosol)
   Genes: 1042156.7.peg.738 or 1042156.7.peg.365 or 1042156.7.peg.735
   MetaNetX MNXR68190

78. 3-hydroxyacyl-[acyl-carrier-protein] dehydratase (n-C6:0) (3HAD60), EC 4.2.1.59
   (R)-3-Hydroxyhexanoyl-[acyl-carrier protein] => H2O + trans-Hex-2-enoyl-[acyl-carrier protein]  (cytosol)
   Genes: 1042156.7.peg.363
   MetaNetX MNXR68177

79. 6-methyl-heptanoyl-ACPmalonyl-[acyl-carrier-protein] C-acyltransferase (decarboxylating) (3OAS6M7), EC 2.3.1.41
   6-methyl-heptanoyl-ACP + H+ + Malonyl-[acyl-carrier protein] => 8-methyl-3-oxo-nonanoyl-ACP + acyl carrier protein + CO2  (cytosol)
   Genes: 1042156.7.peg.368 and 1042156.7.peg.364
   MetaNetX MNXR47570

80. 8-methyl-3-oxo-nonanoyl-ACPNADP+ oxidoreductase (3OAR8M9), EC 1.1.1.100
   8-methyl-3-oxo-nonanoyl-ACP + H+ + NADPH <=> 8-methyl-3-hydroxy-nonanoyl-ACP + NADP+  (cytosol)
   Genes: 1042156.7.peg.738 or 1042156.7.peg.365 or 1042156.7.peg.735
   MetaNetX MNXR27692

81. 8-methyl-3-hydroxy-nonanoyl-ACP hydro-lyase (3HAD8M9), EC 4.2.1.59
   8-methyl-3-hydroxy-nonanoyl-ACP => 8-methyl-trans-non-2-enoyl-ACP + H2O  (cytosol)
   Genes: 1042156.7.peg.363
   MetaNetX MNXR27693

82. 3-oxoacyl-[acyl-carrier-protein] synthase (n-C8:0) (3OAS80), EC 2.3.1.41
   H+ + Hexanoyl-ACP (n-C6:0ACP) + Malonyl-[acyl-carrier protein] => 3-Oxooctanoyl-[acyl-carrier protein] + acyl carrier protein + CO2  (cytosol)
   Genes: 1042156.7.peg.368 and 1042156.7.peg.364
   MetaNetX MNXR81386

83. 3-oxoacyl-[acyl-carrier-protein] reductase (n-C8:0) (3OAR80), EC 1.1.1.100
   3-Oxooctanoyl-[acyl-carrier protein] + H+ + NADPH <=> (R)-3-Hydroxyoctanoyl-[acyl-carrier protein] + NADP+  (cytosol)
   Genes: 1042156.7.peg.738 or 1042156.7.peg.365 or 1042156.7.peg.735
   MetaNetX MNXR68191

84. 3-hydroxyacyl-[acyl-carrier-protein] dehydratase (n-C8:0) (3HAD80), EC 4.2.1.59
   (R)-3-Hydroxyoctanoyl-[acyl-carrier protein] => H2O + trans-Oct-2-enoyl-[acyl-carrier protein]  (cytosol)
   Genes: 1042156.7.peg.363
   MetaNetX MNXR68178

85. 8-methyl-nonanoyl-ACPmalonyl-[acyl-carrier-protein] C-acyltransferase (decarboxylating) (3OAS8M9), EC 2.3.1.41
   8-methyl-nonanoyl-ACP + H+ + Malonyl-[acyl-carrier protein] => 10-methyl-3-oxo-undecanoyl-ACP + acyl carrier protein + CO2  (cytosol)
   Genes: 1042156.7.peg.368 and 1042156.7.peg.364
   MetaNetX MNXR47571

86. 10-methyl-3-oxo-undecanoyl-ACPNADP+ oxidoreductase (3OAR10M11), EC 1.1.1.100
   10-methyl-3-oxo-undecanoyl-ACP + H+ + NADPH <=> 10-methyl-3-hydroxy-undecanoyl-ACP + NADP+  (cytosol)
   Genes: 1042156.7.peg.738 or 1042156.7.peg.365 or 1042156.7.peg.735
   MetaNetX MNXR27696

87. 10-methyl-3-hydroxy-undecanoyl-ACP hydro-lyase (3HAD10M11), EC 4.2.1.59
   10-methyl-3-hydroxy-undecanoyl-ACP => 10-methyl-trans-undec-2-enoyl-ACP + H2O  (cytosol)
   Genes: 1042156.7.peg.363
   MetaNetX MNXR27697

88. 3-hydroxyacyl-CoA dehydratase (3-hydroxyisobutyryl-CoA) (ECOAH12), EC 4.2.1.17
   2-Methylprop-2-enoyl-CoA + H2O => (S)-3-Hydroxyisobutyryl-CoA  (cytosol)
   Genes: 1042156.7.peg.737 or 1042156.7.peg.736
   MetaNetX MNXR32870

89. 3-hydroxyacyl-CoA ((R)-3-hydroxybutanoyl-CoA) (ECOAH1R), EC 4.2.1.55
   (R)-3-hydroxybutanoyl-CoA(4-) <=> crotonoyl-CoA(4-) + H2O  (cytosol)
   Genes: 1042156.7.peg.556
   MetaNetX MNXR154

90. 3-hydroxyacyl-CoA dehydratase (3-hydroxybutanoyl-CoA) (ECOAH1), EC 4.2.1.17
   (S)-3-hydroxybutanoyl-CoA(4-) <=> crotonoyl-CoA(4-) + H2O  (cytosol)
   Genes: 1042156.7.peg.737 or 1042156.7.peg.736
   MetaNetX MNXR1863

91. 2-Methylprop-2-enoyl-CoA (2-Methylbut-2-enoyl-CoA) (ECOAH9), EC 4.2.1.17
   2-methylcrotonoyl-CoA(4-) + H2O <=> (2S,3S)-3-hydroxy-2-methylbutanoyl-CoA(4-)  (cytosol)
   Genes: 1042156.7.peg.737 or 1042156.7.peg.736
   MetaNetX MNXR1873

92. 3-hydroxyacyl-CoA dehydrogenase (2-Methylacetoacetyl-CoA) (HACD9), EC 1.1.1.35
   (2S,3S)-3-hydroxy-2-methylbutanoyl-CoA(4-) + NAD+ <=> 2-methylacetoacetyl-CoA(4-) + H+ + NADH  (cytosol)
   Genes: 1042156.7.peg.1114 or 1042156.7.peg.1777 or 1042156.7.peg.727 or 1042156.7.peg.1116 or 1042156.7.peg.985
   MetaNetX MNXR2909

93. fatty-acid--CoA ligase (tetradecanoate) (FACOAL140)
   ATP + CoA + tetradecanoate (n-C14:0) <=> AMP + Diphosphate + Tetradecanoyl-CoA (n-C14:0CoA)  (cytosol)
   Genes: 1042156.7.peg.655 or 1042156.7.peg.1550 or 1042156.7.peg.2215
   MetaNetX MNXR99145

94. C160 Fatty Acid Activation (FACOAL160i), EC 6.2.1.3
   ATP + CoA + Hexadecanoate (n-C16:0) => AMP + Palmitoyl-CoA (n-C16:0CoA) + Diphosphate  (cytosol)
   Genes: 1042156.7.peg.655 or 1042156.7.peg.1550 or 1042156.7.peg.2215

95. Fatty-Acid- Coenzyme A Ligase (Hexadecenoate) (FACOAL161)
   ATP + CoA + Hexadecenoate (n-C16:1) <=> AMP + Hexadecenoyl-CoA (n-C16:1CoA) + Diphosphate  (cytosol)
   Genes: 1042156.7.peg.655 or 1042156.7.peg.1550 or 1042156.7.peg.2215
   MetaNetX MNXR99156

96. C180 Fatty Acid Activation (FACOAL180i), EC 6.2.1.3
   ATP + CoA + octadecanoate (n-C18:0) => AMP + Diphosphate + Stearoyl-CoA (n-C18:0CoA)  (cytosol)
   Genes: 1042156.7.peg.655 or 1042156.7.peg.1550 or 1042156.7.peg.2215

97. C181 Fatty Acid Activation (FACOAL181i), EC 6.2.1.3
   ATP + CoA + octadecenoate (n-C18:1) => AMP + Octadecenoyl-CoA (n-C18:1CoA) + Diphosphate  (cytosol)
   Genes: 1042156.7.peg.655 or 1042156.7.peg.1550 or 1042156.7.peg.2215

98. fatty-acid--CoA ligase (ANTEISO15) (FACOALAI15), EC 6.2.1.3
   ATP + CoA + Fatty acid (Anteiso-C15:0) <=> fa4coa,Anteiso-C15:0 CoA Anteisopentadecanoyl-CoA + AMP + Diphosphate  (cytosol)
   Genes: 1042156.7.peg.655 or 1042156.7.peg.1550 or 1042156.7.peg.2215
   MetaNetX MNXR27602

99. fatty-acid--CoA ligase (ANTEISO17) (FACOALAI17), EC 6.2.1.3
   ATP + CoA + Fatty acid (Anteiso-C17:0) <=> fa12coa,Anteiso-C17:0 CoA Anteisoheptadecanoyl-CoA + AMP + Diphosphate  (cytosol)
   Genes: 1042156.7.peg.655 or 1042156.7.peg.1550 or 1042156.7.peg.2215
   MetaNetX MNXR27605

100. fatty-acid--CoA ligase (ISO14) (FACOALI14), EC 6.2.1.3
   ATP + CoA + Fatty acid (Iso-C14:0) <=> AMP + fa1coa,Iso-C14:0 CoA Isotetradecanoyl-CoA + Diphosphate  (cytosol)
   Genes: 1042156.7.peg.655 or 1042156.7.peg.1550 or 1042156.7.peg.2215
   MetaNetX MNXR27601

101. fatty-acid--CoA ligase (ISO15) (FACOALI15), EC 6.2.1.3
   ATP + CoA + Fatty acid (Iso-C15:0) <=> AMP + fa3coa,Iso-C15:0 CoA Isopentadecanoyl-CoA + Diphosphate  (cytosol)
   Genes: 1042156.7.peg.655 or 1042156.7.peg.1550 or 1042156.7.peg.2215
   MetaNetX MNXR27603

102. fatty-acid--CoA ligase (ISO16) (FACOALI16), EC 6.2.1.3
   ATP + CoA + Fatty acid (iso-C16:0) <=> AMP + fa6coa,Iso-C16:0 CoA Isohexadecanoyl-CoA + Diphosphate  (cytosol)
   Genes: 1042156.7.peg.655 or 1042156.7.peg.1550 or 1042156.7.peg.2215
   MetaNetX MNXR27604

103. fatty-acid--CoA ligase (ISO17) (FACOALI17), EC 6.2.1.3
   ATP + CoA + Fatty acid (Iso-C17:0) <=> AMP + fa11coa, Iso-C17:0 CoA Isoheptadecanoyl-CoA + Diphosphate  (cytosol)
   Genes: 1042156.7.peg.655 or 1042156.7.peg.1550 or 1042156.7.peg.2215
   MetaNetX MNXR27606

104. 3-hydroxyacyl-CoA dehydrogenase (acetoacetyl-CoA) (HACD1), EC 1.1.1.35
   Acetoacetyl-CoA + H+ + NADH <=> (S)-3-hydroxybutanoyl-CoA(4-) + NAD+  (cytosol)
   Genes: 1042156.7.peg.1114 or 1042156.7.peg.1777 or 1042156.7.peg.727 or 1042156.7.peg.1116 or 1042156.7.peg.985
   MetaNetX MNXR2899

105. 3-hydroxyacyl-CoA dehydrogenase (3-oxohexanoyl-CoA) (HACD2), EC 1.1.1.35
   3-Oxohexanoyl-CoA + H+ + NADH <=> (S)-3-Hydroxyhexanoyl-CoA + NAD+  (cytosol)
   Genes: 1042156.7.peg.1114 or 1042156.7.peg.1777 or 1042156.7.peg.727 or 1042156.7.peg.1116 or 1042156.7.peg.985
   MetaNetX MNXR2901

106. 3-hydroxyacyl-CoA dehydratase (3-hydroxyhexanoyl-CoA) (ECOAH2), EC 4.2.1.17
   (S)-3-Hydroxyhexanoyl-CoA <=> H2O + trans-Hex-2-enoyl-CoA  (cytosol)
   Genes: 1042156.7.peg.737 or 1042156.7.peg.736
   MetaNetX MNXR1866

107. 3-hydroxyacyl-CoA dehydrogenase (3-oxooctanoyl-CoA) (HACD3), EC 1.1.1.35
   3-Oxooctanoyl-CoA + H+ + NADH <=> (S)-3-Hydroxyoctanoyl-CoA + NAD+  (cytosol)
   Genes: 1042156.7.peg.1114 or 1042156.7.peg.1777 or 1042156.7.peg.727 or 1042156.7.peg.1116 or 1042156.7.peg.985
   MetaNetX MNXR2902

108. 3-hydroxyacyl-CoA dehydratase (3-hydroxyoctanoyl-CoA) (ECOAH3), EC 4.2.1.17
   (S)-3-Hydroxyoctanoyl-CoA <=> H2O + trans-Oct-2-enoyl-CoA  (cytosol)
   Genes: 1042156.7.peg.737 or 1042156.7.peg.736
   MetaNetX MNXR1867

109. 3-hydroxyacyl-CoA dehydrogenase (3-oxodecanoyl-CoA) (HACD4), EC 1.1.1.35
   3-Oxodecanoyl-CoA + H+ + NADH <=> (S)-3-Hydroxydecanoyl-CoA + NAD+  (cytosol)
   Genes: 1042156.7.peg.1114 or 1042156.7.peg.1777 or 1042156.7.peg.727 or 1042156.7.peg.1116 or 1042156.7.peg.985
   MetaNetX MNXR2903

110. 3-hydroxyacyl-CoA dehydratase (3-hydroxydecanoyl-CoA) (ECOAH4), EC 4.2.1.17
   (S)-3-Hydroxydecanoyl-CoA <=> trans-Dec-2-enoyl-CoA + H2O  (cytosol)
   Genes: 1042156.7.peg.737 or 1042156.7.peg.736
   MetaNetX MNXR1868

111. 3-hydroxyacyl-CoA dehydrogenase (3-oxododecanoyl-CoA) (HACD5), EC 1.1.1.35
   3-Oxododecanoyl-CoA + H+ + NADH <=> (S)-3-Hydroxydodecanoyl-CoA + NAD+  (cytosol)
   Genes: 1042156.7.peg.1114 or 1042156.7.peg.1777 or 1042156.7.peg.727 or 1042156.7.peg.1116 or 1042156.7.peg.985
   MetaNetX MNXR2904

112. 3-hydroxyacyl-CoA dehydratase (3-hydroxydodecanoyl-CoA) (ECOAH5), EC 4.2.1.17
   (S)-3-Hydroxydodecanoyl-CoA <=> trans-Dodec-2-enoyl-CoA + H2O  (cytosol)
   Genes: 1042156.7.peg.737 or 1042156.7.peg.736
   MetaNetX MNXR1869

113. 3-hydroxyacyl-CoA dehydrogenase (3-oxotetradecanoyl-CoA) (HACD6), EC 1.1.1.35
   3-Oxotetradecanoyl-CoA + H+ + NADH <=> (S)-3-Hydroxytetradecanoyl-CoA + NAD+  (cytosol)
   Genes: 1042156.7.peg.1114 or 1042156.7.peg.1777 or 1042156.7.peg.727 or 1042156.7.peg.1116 or 1042156.7.peg.985
   MetaNetX MNXR2905

114. 3-hydroxyacyl-CoA dehydratase (3-hydroxytetradecanoyl-CoA) (ECOAH6), EC 4.2.1.17
   (S)-3-Hydroxytetradecanoyl-CoA <=> H2O + trans-Tetradec-2-enoyl-CoA  (cytosol)
   Genes: 1042156.7.peg.737 or 1042156.7.peg.736
   MetaNetX MNXR1870

115. 3-hydroxyacyl-CoA dehydrogenase (3-oxohexadecanoyl-CoA) (HACD7), EC 1.1.1.35
   3-oxopalmitoyl-CoA(4-) + H+ + NADH <=> (S)-3-Hydroxyhexadecanoyl-CoA + NAD+  (cytosol)
   Genes: 1042156.7.peg.1114 or 1042156.7.peg.1777 or 1042156.7.peg.727 or 1042156.7.peg.1116 or 1042156.7.peg.985
   MetaNetX MNXR2906

116. 3-hydroxyacyl-CoA dehydratase (3-hydroxyhexadecanoyl-CoA) (ECOAH7), EC 4.2.1.17
   (S)-3-Hydroxyhexadecanoyl-CoA <=> H2O + trans-Hexadec-2-enoyl-CoA  (cytosol)
   Genes: 1042156.7.peg.737 or 1042156.7.peg.736
   MetaNetX MNXR1871

117. 3-hydroxyadipyl-CoA dehydrogenase (NADH) (HADPCOADH3), EC 1.1.1.35
   (3S)-3-Hydroxyadipyl-CoA + NAD+ => H+ + NADH + 3-Oxoadipyl-CoA  (cytosol)
   Genes: 1042156.7.peg.1114 or 1042156.7.peg.1777 or 1042156.7.peg.727 or 1042156.7.peg.1116 or 1042156.7.peg.985
   MetaNetX MNXR60328

118. beta-ketoacyl-ACP synthase (KAS14), EC 2.3.1.41
   Acetyl-ACP + H+ + Malonyl-[acyl-carrier protein] => acyl carrier protein + Acetoacetyl-ACP + CO2  (cytosol)
   Genes: 1042156.7.peg.368 and 1042156.7.peg.364
   MetaNetX MNXR83172

119. 3-oxoacyl-[acyl-carrier-protein] reductase (n-C4:0) (3OAR40), EC 1.1.1.100
   Acetoacetyl-ACP + H+ + NADPH <=> (3R)-3-Hydroxyacyl-[acyl-carrier protein] + NADP+  (cytosol)
   Genes: 1042156.7.peg.738 or 1042156.7.peg.365 or 1042156.7.peg.735
   MetaNetX MNXR74285

120. 3-hydroxyacyl-[acyl-carrier-protein] dehydratase (n-C4:0) (3HAD40), EC 4.2.1.59
   (3R)-3-Hydroxyacyl-[acyl-carrier protein] => But-2-enoyl-[acyl-carrier protein] + H2O  (cytosol)
   Genes: 1042156.7.peg.363
   MetaNetX MNXR71008